One subsystem of SRR9220342.asm1 (Gibbons-Lab/2021_microbiome_course_data), a genome-scale metabolic model of an organism or community that the file does not name: 4 reactions and 5 genes.
The model file names no subsystems; reactions are grouped by the subsystem or pathway that their identifiers have in BiGG, VMH, KEGG or MetaCyc, so a group may be only a fragment of its pathway.

reaction | equation | compartment | EC | gene rule | PMID
Adenosine 5'-phosphosulfate reductase; | Adenosine 5'-phosphosulfate + Reduced thioredoxin => AMP + 2 H+ + Sulfite + Oxidized thioredoxin | cytosol | 1.8.4.10 | k141_195_17 or k141_41_6 or k141_55_9 | -
Adenosine 5  phosphosulfate reductase | Adenosine 5'-phosphosulfate + Glutaredoxin (reduced) => AMP + Glutaredoxin (oxidized) + 2 H+ + Sulfite | cytosol | - | k141_117_78 | -
FMNH2 dependent monooxygenase  pentanesulfonate | Reduced FMN + O2 + Pentanesulfonate => FMN C17H19N4O9P + H2O + H+ + Pentanal + Sulfite | cytosol | - | k141_110_63 | -
FMNH2 dependent monooxygenase | Reduced FMN + O2 + Taurine => Aminoacetaldehyde + FMN C17H19N4O9P + H2O + H+ + Sulfite | cytosol | - | k141_110_63 | -

Genes: k141_195_17, k141_41_6, k141_55_9, k141_117_78, k141_110_63

Subsystem: Sulfur metabolism